SyringaeB728a (uditakankananonononono/mega27-02-virtual-cell): Glycerolipid metabolism
Organism: an organism or community that the file does not name
3 reactions and 7 genes.
The model file names no subsystems; reactions are grouped by the subsystem or pathway that their identifiers have in BiGG, VMH, KEGG or MetaCyc, so a group may be only a fragment of its pathway.

1. Alcohol dehydrogenase  glycerol  NADP, EC 1.1.1.2, 1.1.1.21, 1.1.1.372, 1.1.1.72
   D-Glyceraldehyde + H+ + NADPH <-> Glycerol + NADP+  (cytosol)
   Genes: Psyr_2519 or Psyr_2742
   Rhea 23592, 23593; KEGG R01041; MetaNetX MNXR95711

2. Dihydroxyacetone kinase, EC 2.7.1.29
   ATP + Dihydroxyacetone -> ADP + Dihydroxyacetone phosphate + H+  (cytosol)
   Genes: Psyr_2573
   Rhea 15773, 15774; KEGG R01011; MetaNetX MNXR97361

3. D-Glyceraldehyde dehydrogenase, EC 1.2.1.3
   D-Glyceraldehyde + H2O + NAD+ -> (R)-Glycerate + 2 H+ + NADH  (cytosol)
   Genes: Psyr_0629 or Psyr_2407 or Psyr_3402 or Psyr_3524
   Rhea 30783, 30784; KEGG R01752; MetaNetX MNXR100310